One subsystem of AGORA2 Bifidobacterium breve DSM 20213, a genome-scale metabolic model of Bifidobacterium breve DSM 20213, version 2.01: 9 reactions and 7 genes.

1. N-acetylglutamate synthase, EC 2.3.1.1
   Acetyl-CoA + L-glutamate => N-acetyl-L-glutamate(2-) + CoA + H+  (cytosol)
   Genes: 518634.7.707_19_1.peg or 518634.7.707_19_1.peg

2. Acetylornithine deacetylase, reversible, EC 3.5.1.14, 3.5.1.16
   N(2)-acetyl-L-ornithine + H2O <=> Acetate + Ornithine  (cytosol)
   Genes: 518634.7.709_8.peg

3. L Citrulline N5 carbamoyldihydrolase
   L-citrulline + H2O + 2 H+ <=> CO2 + Ammonium + Ornithine  (cytosol)
   Genes: bsh or bsh

4. Glycine Amidinotransferase, Cytosolic, EC 2.1.4.1
   L-arginine + Glycine <=> guanidinoacetic acid + Ornithine  (cytosol)
   Genes: tal or tal

5. ornithine carbamoyltransferase, EC 2.1.3.3
   Carbamoyl phosphate + Ornithine <=> L-citrulline + H+ + phosphate  (cytosol)
   Genes: 518634.7.710_21.peg

6. Ornithine Decarboxylase, EC 4.1.1.17
   H+ + Ornithine => CO2 + Putrescine  (cytosol)
   Genes: BBBR_RS08970 or BBBR_RS08970

7. Spermidine Synthase, EC 2.5.1.16
   S-Adenosylmethioninamine + Putrescine => 5-Methylthioadenosine + H+ + Spermidine  (cytosol)

8. N-acetyl-g-glutamyl-phosphate reductase, EC 1.2.1.38
   2-acetamido-5-oxopentanoate + NADP+ + phosphate <=> N-acetyl-L-gamma-glutamyl phosphate(3-) + H+ + NADPH  (cytosol)
   Genes: 518634.7.708.peg

9. L-Glutamate 5-Semialdehyde Dehydratase (Spontaneous)
   L-Glutamate 5-semialdehyde => 1-Pyrroline-5-carboxylate + H2O + H+  (cytosol)

Genes: 518634.7.707_19_1.peg, 518634.7.709_8.peg, 518634.7.708.peg, bsh, tal, 518634.7.710_21.peg, BBBR_RS08970

Subsystem: Urea cycle